One subsystem of AGORA2 Escherichia coli G58 1, a genome-scale metabolic model of Escherichia coli G58 1, version 2.01: 9 reactions and 22 genes.

reaction | equation | compartment | EC | gene rule | PMID
Alanyl Aminopeptidase (Cys-Gly) | L-cysteinylglycine + H2O → L-cysteine + Glycine | cytosol | 3.4.11.1, 3.4.11.2, 3.4.11.23, 3.4.13.-, 3.4.13.18 | (BE95_RS20130 or WP_001018194.1) or BE95_RS00720 or BE95_RS09660 or BE95_RS16310 or BE95_RS19680 or BE95_RS16870 or (WP_000133592.1 or BE95_RS09015) or (BE95_RS21245 or BE95_RS16870) | -
Gamma-Glutamylcysteine Synthetase | ATP + L-cysteine + L-glutamate → ADP + gamma-L-Glutamyl-L-cysteine + H+ + phosphate | cytosol | 6.3.2.2 | WP_000611804.1 or BE95_RS08325 or WP_001130654.1 | -
Glutathione Synthetase | ATP + gamma-L-Glutamyl-L-cysteine + Glycine → ADP + Reduced glutathione + H+ + phosphate | cytosol | 6.3.2.3 | WP_000593273.1 or BE95_RS07065 | -
glutathione disulfide reductase | 2 Reduced glutathione + NADP+ ⇌ Oxidized glutathione + H+ + NADPH | cytosol | 1.8.1.7 | BE95_RS04475 or WP_000160808.1 | -
5-Oxoproline Amidohydrolase (ATP-Hydrolysing) (Ir) | 5-oxoprolinate + ATP + 2 H2O → ADP + L-glutamate + H+ + phosphate | cytosol | 3.5.2.9 | WP_000105566.1 or BE95_RS07100 | -
(5-Glutamyl)-peptide:amino-acid 5-glutamyltransferase | L-3-Cyanoalanine + L-glutamate + H+ ⇌ gamma-Glutamyl-beta-cyanoalanine + H2O | cytosol | 2.3.2.2 | BE95_RS04835 or WP_000595082.1 | -
(5-Glutamyl)-peptide:amino-acid 5-glutamyltransferase | L-3-Cyanoalanine + L-glutamate + 2 H+ → gamma-Glutamyl-3-aminopropiononitrile + CO2 + H2O | cytosol | 2.3.2.2 | BE95_RS04835 or WP_000595082.1 | -
Gamma-glutamyltransferase | L-cysteinylglycine + L-glutamate → Reduced glutathione + H2O | cytosol | 2.3.2.2 | WP_000595082.1 or BE95_RS04835 | -
trypanothione:hydroperoxide oxidoreductase | N1,N8-Bis(glutathionyl)spermidine + Hydroperoxide ⇌ H2O + ROH + Trypanothione disulfide | cytosol | - | WP_001068682.1 | -

Subsystem: Glutathione metabolism